# De Novo Triacylglycerol Biosynthesis TG(16:1(9Z)/15:0/16:1(9Z)) (SMP0021195, PW022070)

Organism: Homo sapiens
Category: Metabolite Pathway / Metabolic

## Description
A triglyceride (TG, triacylglycerol, TAG, or triacylglyceride) is an ester derived from glycerol and three fatty acids. Triglycerides are the main constituents of body fat in humans and other animals, as well as vegetable fat. They are also present in the blood to enable the bidirectional transference of adipose fat and blood glucose from the liver, and are a major component of human skin oils. (Wikipedia) De novo biosynthesis of triglycerides is also known as the phosphatidic acid pathway, and it is mainly associated with the liver and adipose tissue. All membrane-localized enzymes are coloured dark green in the image. First, dihydroxyacetone phosphate (or glycerone phosphate) from glycolysis is used by the cytosolic enzyme glycerol-3-phosphate dehydrogenase [NAD(+)] to synthesize sn-glycerol 3-phosphate. Second, the mitochondrial outer membrane enzyme glycerol-3-phosphate acyltransferase esterifies an acyl-group to the sn-1 position of sn-glycerol 3-phosphate to form 1-acyl-sn-glycerol 3-phosphate (lysophosphatidic acid or LPA). The next three steps are localized to the endoplasmic reticulum membrane. The enzyme 1-acyl-sn-glycerol-3-phosphate acyltransferase converts LPA into phosphatidic acid (1,2-diacyl-sn-glycerol 3-phosphate) by esterifying an acyl-group to the sn-2 position of the glycerol backbone. Next, magnesium-dependent phosphatidate phosphatase catalyzes the conversion of phosphatidic acid into diacylglycerol. Last, the enzyme diacylglycerol O-acyltransferase synthesizes triacylglycerol from diacylglycerol and a fatty acyl-CoA.

## Reactions and transport
1. NADH + Dihydroxyacetone phosphate + Hydrogen Ion => NAD + Glycerol 3-phosphate; enzyme: Glycerol-3-phosphate dehydrogenase [NAD(+)], cytoplasmic (GPD1)
2. Palmitoleyl-CoA + Glycerol 3-phosphate => Coenzyme A + LPA(16:1(9Z)/0:0); enzyme: Glycerol-3-phosphate acyltransferase 1, mitochondrial (GPAM)
3. LPA(16:1(9Z)/0:0) + Pentadecanoyl-CoA => Coenzyme A + PA(16:1(9Z)/15:0); enzyme: 1-acyl-sn-glycerol-3-phosphate acyltransferase alpha (AGPAT1)
4. Water + PA(16:1(9Z)/15:0) => DG(16:1(9Z)/15:0/0:0) + Phosphate; enzyme: Phosphatidate phosphatase LPIN1 (LPIN1)
5. DG(16:1(9Z)/15:0/0:0) + Palmitoleyl-CoA => Coenzyme A + TG(16:1(9Z)/15:0/16:1(9Z)); enzyme: Diacylglycerol O-acyltransferase 1 (DGAT1)

## Linked pathways
Glycolysis via Dihydroxyacetone phosphate

## Proteins
Glycerol-3-phosphate acyltransferase 1, mitochondrial (GPAM, Q9HCL2); Glycerol-3-phosphate dehydrogenase [NAD(+)], cytoplasmic (GPD1, P21695); 1-acyl-sn-glycerol-3-phosphate acyltransferase alpha (AGPAT1, Q99943); Diacylglycerol O-acyltransferase 1 (DGAT1, O75907); Phosphatidate phosphatase LPIN1 (LPIN1, Q14693)

## Metabolites
Coenzyme A; DG(16:1(9Z)/15:0/0:0); Dihydroxyacetone phosphate; Glycerol 3-phosphate; Hydrogen Ion; LPA(16:1(9Z)/0:0); NAD; NADH; PA(16:1(9Z)/15:0); Palmitoleyl-CoA; Pentadecanoyl-CoA; Phosphate; TG(16:1(9Z)/15:0/16:1(9Z)); Water

## References
PMID 18238778, PMID 21873652, PMID 16214399, PMID 8944226, PMID 24549054, PMID 7772607, PMID 14702039, PMID 17974005